One subsystem of SRR9274829.asm1 (Gibbons-Lab/2021_microbiome_course_data), a genome-scale metabolic model of an organism or community that the file does not name: 8 reactions and 3 genes.
The model file names no subsystems; reactions are grouped by the subsystem or pathway that their identifiers have in BiGG, VMH, KEGG or MetaCyc, so a group may be only a fragment of its pathway.

1. HMEDS
   2-C-methyl-D-erythritol 2,4-cyclodiphosphate + 2 Reduced ferredoxin => 2 Oxidized ferredoxin + H2O + Hmbpp c  (cytosol)
   Genes: k141_47_30

2. HMEDR
   2 H+ + Hmbpp c + NADH => H2O + Isopentenyl diphosphate + NAD+  (cytosol)
   Genes: k141_15_41

3. DCPDPS
   Farnesyl diphosphate + 7 Isopentenyl diphosphate => (E,E,E,E,E,E,E,Z,Z) Decaprenyl diphosphate + 7 Diphosphate  (cytosol)

4. UDPDPS2
   (E,E,E,E,E,E,E,Z,Z) Decaprenyl diphosphate + Isopentenyl diphosphate + H+ => Diphosphate + Undecaprenyl diphosphate  (cytosol)
   Genes: k141_47_27

5. Decaprenyl synthase, EC 2.5.1.91
   Farnesyl diphosphate + 7 Isopentenyl diphosphate => All trans Decaprenyl diphosphate + 7 Diphosphate  (cytosol)
   Genes: k141_47_27

6. Undecaprenyl-diphosphate synthase
   All trans Decaprenyl diphosphate + Isopentenyl diphosphate + H+ => Diphosphate + Undecaprenyl diphosphate  (cytosol)
   Genes: k141_47_27

7. IPDPUDCT
   Geranylgeranyl diphosphate + 7 Isopentenyl diphosphate + H+ => 7 Diphosphate + Undecaprenyl diphosphate  (cytosol)
   Genes: k141_47_27

8. 2C-methyl-D-erythritol 2,4 cyclodiphosphate dehydratase
   2-C-methyl-D-erythritol 2,4-cyclodiphosphate + H+ => 1-hydroxy-2-methyl-2-(E)-butenyl 4-diphosphate + H2O  (cytosol)
   Genes: k141_47_30

Genes: k141_47_27, k141_15_41, k141_47_30

Subsystem: Polyprenyl Metabolism